Lactobacillus rhamnosus strain Lrh42 (Tjmoutinho/Lactobacillus): Starch and sucrose metabolism
Organism: Lacticaseibacillus rhamnosus
12 reactions and 18 genes.
The model file names no subsystems; reactions are grouped by the subsystem or pathway that their identifiers have in BiGG, VMH, KEGG or MetaCyc, so a group may be only a fragment of its pathway.

reaction | equation | compartment | EC | gene rule | PMID
ATP:alpha-D-glucose-1-phosphate adenylyltransferase | ATP + Glucose-1-phosphate <-> PPi + ADPglucose | cytosol | 2.7.7.27 | (47715_._172_._peg_._1831 or 47715_._172_._peg_._1832) and 47715_._172_._peg_._1830 | -
alpha,alpha-Trehalose:orthophosphate beta-D-glucosyltransferase | Phosphate + TRHL <-> D-Glucose + beta-D-Glucose 1-phosphate | cytosol | 2.4.1.64 | 47715_._172_._peg_._249 | -
Maltose:phosphate 1-beta-D-glucosyltransferase | Phosphate + Maltose <-> D-Glucose + beta-D-Glucose 1-phosphate | cytosol | 2.4.1.8 | 47715_._172_._peg_._249 | -
alpha,alpha-Trehalose-6-phosphate phosphoglucohydrolase | H2O + Trehalose 6-phosphate <-> D-Glucose + D-glucose-6-phosphate | cytosol | 3.2.1.122, 3.2.1.93 | 47715_._172_._peg_._1545 or 47715_._172_._peg_._617 | -
Maltodextrin glucosidase (maltotriose) | H2O + Amylotriose <-> D-Glucose + Maltose | cytosol | 2.4.1.8, 3.2.1.20 | 47715_._172_._peg_._383 or 47715_._172_._peg_._685 or 47715_._172_._peg_._686 | -
alpha,alpha-Trehalose glucohydrolase | H2O + TRHL <-> 2 D-Glucose | cytosol | 3.2.1.28 | 47715_._172_._peg_._426 | -
maltose glucohydrolase | H2O + Maltose -> 2 D-Glucose | cytosol | 3.2.1.20 | (47715_._172_._peg_._383 or 47715_._172_._peg_._685 or 47715_._172_._peg_._686) or 47715_._172_._peg_._619 or 47715_._172_._peg_._795 | -
beta-D-Glucose 1-phosphate 1,6-phosphomutase | beta-D-Glucose 1-phosphate <-> beta-D-Glucose 6-phosphate | cytosol | 5.4.2.6 | 47715_._172_._peg_._248 or 47715_._172_._peg_._248 | -
cellobiose glucohydrolase | H2O + CELB -> 2 beta-D-Glucose | cytosol | 3.2.1.21 | 47715_._172_._peg_._2919 | -
3-phospho-D-glyceroyl-phosphate:alpha-D-glucose-1-phosphate 6-phosphotransferase | H+ + Glucose-1-phosphate + 1,3-Bisphospho-D-glycerate <-> 3-Phosphoglycerate + alpha-D-glucose-1,6-biphosphate | cytosol | 2.7.1.106 | 47715_._172_._peg_._1204 | -
Maltose-6'-phosphate 6-phosphoglucohydrolase | H2O + maltose-6-phosphate -> D-Glucose + D-glucose-6-phosphate | cytosol | 3.2.1.122 | 47715_._172_._peg_._2938 or 47715_._172_._peg_._649 or 47715_._172_._peg_._670 | -
cellobiose glucohydrolase | H2O + CELB -> 2 D-Glucose | cytosol | 3.2.1.21, 3.2.1.74 | 47715_._172_._peg_._2919 | -